# Nucleotide metabolism - Streptomyces cinereoruber
KEGG pathway scin01232
Organism: Streptomyces cinereoruber (Prokaryotes > Bacteria > Actinomycetota > Streptomyces)
Derived from the reference map by orthology, which does not show that the pathway is active here.
Class: Pathway map

Deoxyribonucleotide biosynthesis, ADP/GDP/CDP/UDP => dATP/dGTP/dCTP/dUTP (module M00053, complete in this genome):
1. ADP => dADP. dADP + Thioredoxin disulfide + H2O <=> Thioredoxin + ADP (R02017, EC 1.17.4.1). Catalysed by ribonucleoside-diphosphate reductase alpha chain: CP977_23100, CP977_25785; ribonucleoside-diphosphate reductase beta chain: CP977_23095.
2. dADP <=> dATP. ATP + dADP <=> ADP + dATP (R01137, EC 2.7.4.6). Catalysed by nucleoside-diphosphate kinase: CP977_11675.
3. New starting compound: GDP => dGDP. dGDP + Thioredoxin disulfide + H2O <=> GDP + Thioredoxin (R02019, EC 1.17.4.1). Catalysed by ribonucleoside-diphosphate reductase alpha chain: CP977_23100, CP977_25785; ribonucleoside-diphosphate reductase beta chain: CP977_23095.
4. dGDP <=> dGTP. ATP + dGDP <=> ADP + dGTP (R01857, EC 2.7.4.6). Catalysed by nucleoside-diphosphate kinase: CP977_11675.
5. New starting compound: CDP => dCDP. dCDP + Thioredoxin disulfide + H2O <=> Thioredoxin + CDP (R02024, EC 1.17.4.1). Catalysed by ribonucleoside-diphosphate reductase alpha chain: CP977_23100, CP977_25785; ribonucleoside-diphosphate reductase beta chain: CP977_23095.
6. dCDP <=> dCTP. ATP + dCDP <=> ADP + dCTP (R02326, EC 2.7.4.6). Catalysed by nucleoside-diphosphate kinase: CP977_11675.
7. New starting compound: UDP <=> dUDP. dUDP + Thioredoxin disulfide + H2O <=> Thioredoxin + UDP (R02018, EC 1.17.4.1). Catalysed by ribonucleoside-diphosphate reductase alpha chain: CP977_23100, CP977_25785; ribonucleoside-diphosphate reductase beta chain: CP977_23095.
8. dUDP <=> dUTP. ATP + dUDP <=> ADP + dUTP (R02331, EC 2.7.4.6). Catalysed by nucleoside-diphosphate kinase: CP977_11675.

Pyrimidine deoxyribonucleotide biosynthesis, UDP => dTTP (module M00938, complete in this genome):
1. UDP <=> dUDP. Reaction R02018 (CP977_23100, CP977_25785, CP977_23095), as in step 7 of module M00053.
2. dUDP <=> dUTP. Reaction R02331 (CP977_11675), as in step 8 of module M00053.
3. dUTP => dUMP. dUTP + H2O <=> dUMP + Diphosphate (R02100, EC 3.6.1.23). Catalysed by dUTP diphosphatase: CP977_26070.
4. dUMP => dTMP. 5,10-Methylenetetrahydrofolate + dUMP + NADPH + H+ <=> Tetrahydrofolate + dTMP + NADP+ (R06613, EC 2.1.1.148). Catalysed by thymidylate synthase (FAD): CP977_25450.
5. dTMP => dTDP. ATP + dTMP <=> ADP + dTDP (R02094, EC 2.7.4.9). Catalysed by dTMP kinase: CP977_14565, CP977_16030.
6. dTDP <=> dTTP. ATP + dTDP <=> ADP + dTTP (R02093, EC 2.7.4.6). Catalysed by nucleoside-diphosphate kinase: CP977_11675.

Guanine ribonucleotide biosynthesis, IMP => GDP,GTP (module M00050, complete in this genome):
1. IMP => Xanthosine 5'-phosphate. IMP + NAD+ + H2O <=> Xanthosine 5'-phosphate + NADH + H+ (R01130, EC 1.1.1.205). Catalysed by IMP dehydrogenase: guaB (CP977_20960), CP977_20965.
2. Xanthosine 5'-phosphate => GMP. ATP + Xanthosine 5'-phosphate + Ammonia <=> AMP + Diphosphate + GMP (R01230, EC 6.3.5.2). Catalysed by GMP synthase (glutamine-hydrolysing): CP977_21015. Alternatively: ATP + Xanthosine 5'-phosphate + L-Glutamine + H2O <=> AMP + Diphosphate + GMP + L-Glutamate (R01231, EC 6.3.5.2). Catalysed by GMP synthase (glutamine-hydrolysing): CP977_21015.
3. GMP <=> GDP. ATP + GMP <=> ADP + GDP (R00332, EC 2.7.4.8). Catalysed by guanylate kinase: CP977_06355.
4. GDP <=> GTP. ATP + GDP <=> ADP + GTP (R00330, EC 2.7.4.6). Catalysed by nucleoside-diphosphate kinase: CP977_11675.

Pyrimidine ribonucleotide biosynthesis, UMP => UDP/UTP,CDP/CTP (module M00052, complete in this genome):
1. UMP <=> UDP. ATP + UMP <=> ADP + UDP (R00158, EC 2.7.4.22). Catalysed by uridylate kinase: CP977_24990.
2. UDP <=> UTP. ATP + UDP <=> ADP + UTP (R00156, EC 2.7.4.6). Catalysed by nucleoside-diphosphate kinase: CP977_11675.
3. UTP => CTP. ATP + UTP + Ammonia <=> ADP + Orthophosphate + CTP (R00571, EC 6.3.4.2). Catalysed by CTP synthase: CP977_07920. Alternatively: ATP + UTP + L-Glutamine + H2O <=> ADP + Orthophosphate + CTP + L-Glutamate (R00573, EC 6.3.4.2). Catalysed by CTP synthase: CP977_07920.
4. CTP <=> CDP. ATP + CDP <=> ADP + CTP (R00570, EC 2.7.4.6). Catalysed by nucleoside-diphosphate kinase: CP977_11675.

Adenine ribonucleotide degradation, AMP => Urate (module M00958, complete in this genome):
1. AMP => IMP. Reaction R00181. No gene is listed for this step.
2. IMP => Inosine. IMP + H2O <=> Inosine + Orthophosphate (R01126, EC 3.1.3.5). Catalysed by 5'-nucleotidase: CP977_18805; 5'-nucleotidase: CP977_12695.
3. From the substrate of step 1: AMP => Adenosine. AMP + H2O <=> Adenosine + Orthophosphate (R00183, EC 3.1.3.5). Catalysed by 5'-nucleotidase: CP977_18805; 5'-nucleotidase: CP977_12695.
4. Adenosine => Inosine. Adenosine + H2O <=> Inosine + Ammonia (R01560, EC 3.5.4.4). Catalysed by adenosine deaminase: CP977_20485, CP977_21500, CP977_28310; purine-nucleoside/S-methyl-5'-thioadenosine phosphorylase / adenosine deaminase: pgeF (CP977_09325).
5. Inosine <=> Hypoxanthine. Inosine + Orthophosphate <=> Hypoxanthine + alpha-D-Ribose 1-phosphate (R01863, EC 2.4.2.1). Catalysed by purine-nucleoside phosphorylase: CP977_21585; purine-nucleoside/S-methyl-5'-thioadenosine phosphorylase / adenosine deaminase: pgeF.
6. Hypoxanthine => Xanthine. Hypoxanthine + NAD+ + H2O <=> Xanthine + NADH + H+ (R01768, EC 1.17.1.4). Catalysed by xanthine dehydrogenase YagR molybdenum-binding subunit: CP977_29040; xanthine dehydrogenase YagS FAD-binding subunit: CP977_29045; xanthine dehydrogenase small subunit: CP977_01985; xanthine dehydrogenase large subunit: xdhB (CP977_01980); xanthine dehydrogenase YagT iron-sulfur-binding subunit: CP977_29050.
7. Xanthine => Urate. Xanthine + NAD+ + H2O <=> Urate + NADH + H+ (R02103, EC 1.17.1.4). Catalysed by xanthine dehydrogenase YagR molybdenum-binding subunit: CP977_29040; xanthine dehydrogenase YagS FAD-binding subunit: CP977_29045; xanthine dehydrogenase small subunit: CP977_01985; xanthine dehydrogenase large subunit: xdhB; xanthine dehydrogenase YagT iron-sulfur-binding subunit: CP977_29050.

Adenine ribonucleotide biosynthesis, IMP => ADP,ATP (module M00049, complete in this genome):
1. IMP => N6-(1,2-Dicarboxyethyl)-AMP. GTP + IMP + L-Aspartate <=> GDP + Orthophosphate + N6-(1,2-Dicarboxyethyl)-AMP (R01135, EC 6.3.4.4). Catalysed by adenylosuccinate synthase: CP977_16400.
2. N6-(1,2-Dicarboxyethyl)-AMP => AMP. N6-(1,2-Dicarboxyethyl)-AMP <=> Fumarate + AMP (R01083, EC 4.3.2.2). Catalysed by adenylosuccinate lyase: CP977_05180.
3. AMP <=> ADP. ATP + AMP <=> 2 ADP (R00127, EC 2.7.4.3). Catalysed by adenylate kinase: CP977_20700.
4. ADP <=> ATP. ATP + NDP <=> ADP + Nucleoside triphosphate (R00331, EC 2.7.4.6). Catalysed by nucleoside-diphosphate kinase: CP977_11675.

Guanine ribonucleotide degradation, GMP => Urate (module M00959, partly present):
1. GMP => Guanosine. GMP + H2O <=> Guanosine + Orthophosphate (R01227, EC 3.1.3.5). Catalysed by 5'-nucleotidase: CP977_18805; 5'-nucleotidase: CP977_12695.
2. Guanosine <=> Guanine. Guanosine + Orthophosphate <=> Guanine + alpha-D-Ribose 1-phosphate (R02147, EC 2.4.2.1). Catalysed by purine-nucleoside phosphorylase: CP977_21585; purine-nucleoside/S-methyl-5'-thioadenosine phosphorylase / adenosine deaminase: pgeF.
3. Guanine => Xanthine. Reaction R01676. No gene is listed for this step.
4. Xanthine => Urate. Reaction R02103 (CP977_29040, CP977_29045, CP977_01985, xdhB, CP977_29050), as in step 7 of module M00958.

Further reactions:
Adenine <=> AMP. AMP + Diphosphate <=> Adenine + 5-Phospho-alpha-D-ribose 1-diphosphate (R00190, EC 2.4.2.7). Catalysed by adenine phosphoribosyltransferase: CP977_06540.
Adenine => Hypoxanthine. Adenine + H2O <=> Hypoxanthine + Ammonia (R01244, EC 3.5.4.2). Catalysed by adenine deaminase: CP977_11370.
Hypoxanthine => IMP. IMP + Diphosphate <=> Hypoxanthine + 5-Phospho-alpha-D-ribose 1-diphosphate (R01132, EC 2.4.2.8). Catalysed by hypoxanthine phosphoribosyltransferase: hpt (CP977_15710).
GMP => IMP. IMP + Ammonia + NADP+ <=> GMP + NADPH + H+ (R01134, EC 1.7.1.7). Catalysed by GMP reductase: CP977_06285.
dGTP => Deoxyguanosine. dGTP + H2O <=> Deoxyguanosine + Triphosphate (R01856, EC 3.1.5.1). Catalysed by dGTPase: CP977_11095.
dGMP => Deoxyguanosine. dGMP + H2O <=> Deoxyguanosine + Orthophosphate (R01968, EC 3.1.3.5). Catalysed by 5'-nucleotidase: CP977_18805; 5'-nucleotidase: CP977_12695.
Deoxyguanosine <=> Guanine. Deoxyguanosine + Orthophosphate <=> Guanine + 2-Deoxy-D-ribose 1-phosphate (R01969, EC 2.4.2.1). Catalysed by purine-nucleoside phosphorylase: CP977_21585.
Guanine => GMP. GMP + Diphosphate <=> Guanine + 5-Phospho-alpha-D-ribose 1-diphosphate (R01229, EC 2.4.2.8). Catalysed by hypoxanthine phosphoribosyltransferase: hpt.
dGMP <=> dGDP. ATP + dGMP <=> ADP + dGDP (R02090, EC 2.7.4.8). Catalysed by guanylate kinase: CP977_06355.
Cytosine => Uracil. Cytosine + H2O <=> Uracil + Ammonia (R00974, EC 3.5.4.1). Catalysed by cytosine/creatinine deaminase: CP977_20450.
Uracil => UMP. UMP + Diphosphate <=> Uracil + 5-Phospho-alpha-D-ribose 1-diphosphate (R00966, EC 2.4.2.9). Catalysed by uracil phosphoribosyltransferase: CP977_18130; pyrimidine operon attenuation protein / uracil phosphoribosyltransferase: pyrR (CP977_06400).
UMP => Uridine. UMP + H2O <=> Uridine + Orthophosphate (R00963, EC 3.1.3.5). Catalysed by 5'-nucleotidase: CP977_18805; 5'-nucleotidase: CP977_12695.
Uridine => UMP. ATP + Uridine <=> ADP + UMP (R00964, EC 2.7.1.48). Catalysed by uridine kinase: CP977_21540.
Uridine => UMP. GTP + Uridine <=> GDP + UMP (R00968, EC 2.7.1.48). Catalysed by uridine kinase: CP977_21540.
CMP => Cytidine. CMP + H2O <=> Cytidine + Orthophosphate (R00511, EC 3.1.3.5). Catalysed by 5'-nucleotidase: CP977_18805; 5'-nucleotidase: CP977_12695.
Cytidine => CMP. ATP + Cytidine <=> ADP + CMP (R00513, EC 2.7.1.48). Catalysed by uridine kinase: CP977_21540.
CMP <=> CDP. ATP + CMP <=> ADP + CDP (R00512, EC 2.7.4.25). Catalysed by CMP/dCMP kinase: CP977_07835.
Cytidine => CMP. GTP + Cytidine <=> GDP + CMP (R00517, EC 2.7.1.48). Catalysed by uridine kinase: CP977_21540.
Cytidine => Uridine. Cytidine + H2O <=> Uridine + Ammonia (R01878, EC 3.5.4.5). Catalysed by cytidine deaminase: CP977_19965, CP977_21450.
dUMP => dUDP. ATP + dUMP <=> ADP + dUDP (R02098, EC 2.7.4.9). Catalysed by dTMP kinase: CP977_14565, CP977_16030.
dUMP => Deoxyuridine. dUMP + H2O <=> Deoxyuridine + Orthophosphate (R02102, EC 3.1.3.5). Catalysed by 5'-nucleotidase: CP977_18805; 5'-nucleotidase: CP977_12695.
Deoxyuridine => dUMP. ATP + Deoxyuridine <=> ADP + dUMP (R02099, EC 2.7.1.21). Catalysed by thymidine kinase: CP977_25960.
dCMP => Deoxycytidine. dCMP + H2O <=> Deoxycytidine + Orthophosphate (R01664, EC 3.1.3.5). Catalysed by 5'-nucleotidase: CP977_18805; 5'-nucleotidase: CP977_12695.
dCMP <=> dCDP. ATP + dCMP <=> ADP + dCDP (R01665, EC 2.7.4.25). Catalysed by CMP/dCMP kinase: CP977_07835.
Deoxycytidine => Deoxyuridine. Deoxycytidine + H2O <=> Deoxyuridine + Ammonia (R02485, EC 3.5.4.5). Catalysed by cytidine deaminase: CP977_19965, CP977_21450.
dCTP => dUTP. dCTP + H2O <=> dUTP + Ammonia (R02325, EC 3.5.4.13). Catalysed by dCTP deaminase: CP977_16605.
dTMP => Thymidine. dTMP + H2O <=> Thymidine + Orthophosphate (R01569, EC 3.1.3.5). Catalysed by 5'-nucleotidase: CP977_18805; 5'-nucleotidase: CP977_12695.
Thymidine => dTMP. ATP + Thymidine <=> ADP + dTMP (R01567, EC 2.7.1.21). Catalysed by thymidine kinase: CP977_25960.
Thymidine <=> Thymine. Thymidine + Orthophosphate <=> Thymine + 2-Deoxy-D-ribose 1-phosphate (R01570, EC 2.4.2.4). Catalysed by thymidine phosphorylase: CP977_21455.
dTTP => dTMP. dTTP + H2O <=> dTMP + Diphosphate (R11323, EC 3.6.1.-). Catalysed by nucleoside triphosphate pyrophosphatase: CP977_21620.
Adenosine <=> AMP. ATP + Adenosine <=> ADP + AMP (R00185, EC 2.7.1.20). Catalysed by adenosine kinase: CP977_09700.
Adenosine <=> Adenine. Adenosine + Orthophosphate <=> Adenine + alpha-D-Ribose 1-phosphate (R01561, EC 2.4.2.1). Catalysed by purine-nucleoside phosphorylase: CP977_21585; purine-nucleoside/S-methyl-5'-thioadenosine phosphorylase / adenosine deaminase: pgeF.
Xanthine => Xanthosine 5'-phosphate. Xanthosine 5'-phosphate + Diphosphate <=> Xanthine + 5-Phospho-alpha-D-ribose 1-diphosphate (R02142, EC 2.4.2.8). Catalysed by hypoxanthine phosphoribosyltransferase: hpt.
Xanthosine 5'-phosphate => Xanthosine. Xanthosine 5'-phosphate + H2O <=> Xanthosine + Orthophosphate (R02719, EC 3.1.3.5). Catalysed by 5'-nucleotidase: CP977_18805; 5'-nucleotidase: CP977_12695.
Xanthosine <=> Xanthine. Xanthosine + Orthophosphate <=> Xanthine + alpha-D-Ribose 1-phosphate (R02297, EC 2.4.2.1). Catalysed by purine-nucleoside phosphorylase: CP977_21585.
UTP => UMP. UTP + H2O <=> UMP + Diphosphate (R00662, EC 3.6.1.-). Catalysed by nucleoside triphosphate pyrophosphatase: CP977_21620.
CTP => CMP. CTP + H2O <=> CMP + Diphosphate (R00515, EC 3.6.1.-). Catalysed by nucleoside triphosphate pyrophosphatase: CP977_21620.
XTP => Xanthosine 5'-phosphate. XTP + H2O <=> Xanthosine 5'-phosphate + Diphosphate (R02720, EC 3.6.1.66). Catalysed by XTP/dITP diphosphohydrolase: rdgB (CP977_12905).
dIDP <=> dITP. ATP + dIDP <=> ADP + dITP (R03530, EC 2.7.4.6). Catalysed by nucleoside-diphosphate kinase: CP977_11675.
dITP => 2'-Deoxyinosine 5'-phosphate. dITP + H2O <=> 2'-Deoxyinosine 5'-phosphate + Diphosphate (R03531, EC 3.6.1.66). Catalysed by XTP/dITP diphosphohydrolase: rdgB.
2'-Deoxyinosine 5'-phosphate => Deoxyinosine. 2'-Deoxyinosine 5'-phosphate + H2O <=> Deoxyinosine + Orthophosphate (R12958, EC 3.1.3.5). Catalysed by 5'-nucleotidase: CP977_18805; 5'-nucleotidase: CP977_12695.
Deoxyinosine <=> Hypoxanthine. Deoxyinosine + Orthophosphate <=> Hypoxanthine + 2-Deoxy-D-ribose 1-phosphate (R02748, EC 2.4.2.1). Catalysed by purine-nucleoside phosphorylase: CP977_21585.
IDP <=> ITP. ATP + IDP <=> ADP + ITP (R00722, EC 2.7.4.6). Catalysed by nucleoside-diphosphate kinase: CP977_11675.
dAMP <=> dADP. ATP + dAMP <=> ADP + dADP (R01547, EC 2.7.4.3). Catalysed by adenylate kinase: CP977_20700.
dAMP => Deoxyadenosine. dAMP + H2O <=> Deoxyadenosine + Orthophosphate (R02088, EC 3.1.3.5). Catalysed by 5'-nucleotidase: CP977_18805; 5'-nucleotidase: CP977_12695.
Deoxyadenosine => Deoxyinosine. Deoxyadenosine + H2O <=> Deoxyinosine + Ammonia (R02556, EC 3.5.4.4). Catalysed by adenosine deaminase: CP977_20485, CP977_21500, CP977_28310.
Deoxyadenosine <=> Adenine. Deoxyadenosine + Orthophosphate <=> Adenine + 2-Deoxy-D-ribose 1-phosphate (R02557, EC 2.4.2.1). Catalysed by purine-nucleoside phosphorylase: CP977_21585.

Modules complete in this genome:
Adenine ribonucleotide biosynthesis, IMP => ADP,ATP (M00049)
Guanine ribonucleotide biosynthesis, IMP => GDP,GTP (M00050)
Pyrimidine ribonucleotide biosynthesis, UMP => UDP/UTP,CDP/CTP (M00052)
Deoxyribonucleotide biosynthesis, ADP/GDP/CDP/UDP => dATP/dGTP/dCTP/dUTP (M00053)
Pyrimidine deoxyribonucleotide biosynthesis, UDP => dTTP (M00938)
Adenine ribonucleotide degradation, AMP => Urate (M00958)
